One subsystem of AGORA2 Enterococcus faecalis JH1, a genome-scale metabolic model of Enterococcus faecalis JH1, version 2.01: 5 reactions and 9 genes.

1. CMP-N-acetylneuraminate:alpha-N-acetylneuraminyl-2,3-beta-D-galactoside alpha-2,8-N-acetylneuraminyltransferase
   CMP-N-acetyl-beta-neuraminate(2-) + alpha-N-acetylneuraminosyl-(2->3)-beta-D-galactosyl-(1->4)-beta-D-glucosylceramide(1-) ⇌ CMP + GD3 + H+  (cytosol)
   Genes: EFIG_RS08680

2. CMP-N-acetylneuraminate:alpha-N-acetylneuraminyl-2,3-beta-D-galactoside alpha-2,8-N-acetylneuraminyltransferase
   alpha-N-Acetylneuraminyl-2,3-beta-D-galactosyl-R + CMP-N-acetyl-beta-neuraminate(2-) ⇌ alpha-N-Acetylneuraminyl-2,8-alpha-N-acetylneuraminyl-2,3-beta-D- galactosyl-R + CMP + H+  (cytosol)
   Genes: EFIG_RS08680

3. Acylneuraminyl hydrolase
   N-acetylneuraminate + GT1b ⇌ GQ1 + H2O  (cytosol)
   Genes: EFIG_RS13095 or EFIG_RS13120 or EFIG_RS14570 or WP_002391620.1 or EFIG_RS08865

4. Acylneuraminyl hydrolase
   N-acetylneuraminate + D-galactosyl-N-acylsphingosine + H+ ⇌ N-Acetylneuraminyl-Galactosylceramide + H2O  (cytosol)
   Genes: EFIG_RS13095 or EFIG_RS13120 or EFIG_RS14570 or EFIG_RS08865 or WP_002391620.1

5. D-Galactosyl-N-acetyl-D-galactosaminyl-(N-acetylneuraminyl)-D- galactosyl-D-glucosylceramide galactohydrolase
   ganglioside GM1 + H2O ⇌ N-Acetyl-D-galactosaminyl-1,4-beta-N-acetylneuraminyl-2,3-alpha-D- galactosyl-1,4-beta-D-glucosylceramide + D-Galactose  (cytosol)
   Genes: WP_002371930.1 or WP_002391238.1 or EFIG_RS15510

Genes: EFIG_RS08680, EFIG_RS13095, EFIG_RS13120, EFIG_RS14570, WP_002391620.1, EFIG_RS08865, WP_002371930.1, WP_002391238.1, EFIG_RS15510

Subsystem: N-glycan degradation